One subsystem of 1427374.3 (emmamglass/Bacterial_Pathogens_GENRE_Database), a genome-scale metabolic model of Streptococcus agalactiae CNCTC 10/84: 15 reactions and 19 genes.
The model file names no subsystems; reactions are grouped by the subsystem or pathway that their identifiers have in BiGG, VMH, KEGG or MetaCyc, so a group may be only a fragment of its pathway.
Identifiers like bhl:Bache_1996 are KEGG genes, often of other species, which seem to stand in for this genome's matching genes.

- H2O + NAD => AMP + 2 H+ + Nicotinamide ribonucleotide in the cytosol. NAD diphosphatase (EC 3.6.1.22, 3.6.1.9), encoded by bhl:Bache_1996 or apel:CA267_016805.
- Nicotinamide ribonucleotide + H2O <=> Nicotinate ribonucleotide + NH3 in the cytosol. Nicotinamide-D-ribonucleotide amidohydrolase (EC 3.5.1.42), encoded by sagn:W903_1998.
- ATP + Nicotinate ribonucleotide => Deamido-NAD + PPi in the cytosol. Atp:Nicotinamide-Nucleotide Adenylyltransferase, Nucleus (EC 2.7.7.1, 2.7.7.18), encoded by mul:MUL_3692 or cpro:CPRO_05830 or sag:SAG1662 or smf:Smon_0517.
- H2O + Deamido-NAD <=> AMP + 2 H+ + Nicotinate ribonucleotide in the cytosol. Deamino-NAD+ nucleotidohydrolase (EC 3.6.1.22, 3.6.1.9), encoded by bhl:Bache_1996 or apel:CA267_016805.
- H2O + Nicotinate ribonucleotide => Nicotinate D-ribonucleoside + Phosphate in the cytosol. Nicotinate D-ribonucleotide phosphohydrolase (EC 3.1.3.5), encoded by sag:SAG1333 or pmat:BBI11_06660 or paee:R70331_06225 or bih:BIP78_1623.
- Nicotinate D-ribonucleoside + Phosphate <=> H+ + Niacin + Ribose 1-phosphate in the cytosol. Nicotinate D-ribonucleoside:orthophosphate ribosyltransferase (EC 2.4.2.1), encoded by sag:SAG1180 or sag:SAG1178.
- H2O + Nicotinamide <=> NH3 + Niacin in the cytosol. Nicotinamidase (EC 3.5.1.19, 3.5.1.4), encoded by tep:TepRe1_1603.
- PPi + Nicotinate ribonucleotide <=> PRPP + Niacin in the cytosol. Nicotinate Phosphoribosyltransferase (EC 2.4.2.11), encoded by sagn:W903_0351 or aaxa:NCTC10138_01451.
- Phosphate + N-Ribosylnicotinamide <=> H+ + Nicotinamide + Ribose 1-phosphate in the cytosol. N-Ribosylnicotinamide:orthophosphate ribosyltransferase (EC 2.4.2.1), encoded by sag:SAG1180 or sag:SAG1178.
- ATP + NH3 + Deamido-NAD => NAD + PPi + AMP + 2 H+ in the cytosol. Nad(+) Synthetase (EC 6.3.1.5, 6.3.5.1), encoded by sag:SAG0296.
- ATP + Nicotinamide ribonucleotide <=> NAD + PPi in the cytosol. Atp:Nicotinamide-Nucleotide Adenylyltransferase, Nucleus (EC 2.7.7.1, 2.7.7.18), encoded by mul:MUL_3692 or cpro:CPRO_05830 or sag:SAG1662 or smf:Smon_0517.
- H2O + Nicotinamide ribonucleotide <=> N-Ribosylnicotinamide + Phosphate in the cytosol. Nicotinamide ribonucleotide phosphohydrolase (EC 3.1.3.5), encoded by sag:SAG1333 or pmat:BBI11_06660 or paee:R70331_06225 or bih:BIP78_1623.
- H2O + N-Ribosylnicotinamide => Nicotinamide + beta-D-Ribofuranose + H+ in the cytosol. N-ribosylnicotinamide ribohydrolase (EC 3.2.2.-, 3.2.2.1), encoded by sagn:W903_0705.
- ATP + N-Ribosylnicotinamide <=> ADP + H+ + Nicotinamide ribonucleotide in the cytosol. ATP:N-ribosylnicotinamide 5'-phosphotransferase (EC 2.7.1.22), encoded by smf:Smon_0517.
- ATP + NAD <=> NADP + ADP + H+ in the cytosol. Rxnbwi-19.X (EC 2.7.1.23), encoded by sagn:W903_1178.

Genes: sagn:W903_1998, mul:MUL_3692, cpro:CPRO_05830, sag:SAG1662, smf:Smon_0517, bhl:Bache_1996, apel:CA267_016805, sag:SAG1333, pmat:BBI11_06660, paee:R70331_06225, bih:BIP78_1623, sagn:W903_0705, sag:SAG0296, sag:SAG1180, sag:SAG1178, tep:TepRe1_1603, sagn:W903_0351, aaxa:NCTC10138_01451, sagn:W903_1178

Subsystem: Nicotinate and nicotinamide metabolism